AGORA 1.03 Anaerostipes caccae DSM 14662: Nucleotide salvage pathway
Organism: Anaerostipes caccae DSM 14662
3 reactions and 2 genes.

reaction | equation | compartment | EC | gene rule | PMID
GUAPRT: Guanine Phosphoribosyltransferase | Guanine + 5-Phospho-alpha-D-ribose 1-diphosphate => GMP + Diphosphate | cytosol | 2.4.2.22, 2.4.2.7, 2.4.2.8 | 411490.6.peg.2027 | -
HXPRT: Hypoxanthine Phosphoribosyltransferase (Hypoxanthine) | Hypoxanthine + 5-Phospho-alpha-D-ribose 1-diphosphate => IMP + Diphosphate | cytosol | 2.4.2.8 | 411490.6.peg.2027 | -
UPPRT: uracil phosphoribosyltransferase | 5-Phospho-alpha-D-ribose 1-diphosphate + uracil => Diphosphate + UMP | cytosol | 2.4.2.9 | 411490.6.peg.165 | -